Terpenoid backbone biosynthesis in Saccharomyces cerevisiae S288C
Subsystem of Model Exported from COBRA Toolbox (hongzhonglu/yeast_GEM_multi_omics_analysis), a genome-scale metabolic model of Saccharomyces cerevisiae S288C. It holds 28 reactions and 10 genes.

- farnesyl diphosphate + isopentenyl diphosphate → diphosphate + geranylgeranyl diphosphate in the cytoplasm. cis-prenyltransferase step 01, encoded by RER2 or SRT1.
- geranylgeranyl diphosphate + isopentenyl diphosphate → diphosphate + pentaprenyl diphosphate in the cytoplasm. cis-prenyltransferase step 02, encoded by RER2 or SRT1.
- isopentenyl diphosphate + pentaprenyl diphosphate → diphosphate + hexaprenyl diphosphate in the cytoplasm. cis-prenyltransferase step 03, encoded by RER2 or SRT1.
- hexaprenyl diphosphate + isopentenyl diphosphate → diphosphate + heptaprenyl diphosphate in the cytoplasm. cis-prenyltransferase step 04, encoded by RER2 or SRT1.
- heptaprenyl diphosphate + isopentenyl diphosphate → diphosphate + octaprenyl diphosphate in the cytoplasm. cis-prenyltransferase step 05, encoded by RER2 or SRT1.
- isopentenyl diphosphate + octaprenyl diphosphate → diphosphate + nonaprenyl diphosphate in the cytoplasm. cis-prenyltransferase step 06, encoded by RER2 or SRT1.
- isopentenyl diphosphate + nonaprenyl diphosphate → decaprenyl diphosphate + diphosphate in the cytoplasm. cis-prenyltransferase step 07, encoded by RER2 or SRT1.
- decaprenyl diphosphate + isopentenyl diphosphate → diphosphate + undecaprenyl diphosphate in the cytoplasm. cis-prenyltransferase step 08, encoded by RER2 or SRT1.
- isopentenyl diphosphate + undecaprenyl diphosphate → diphosphate + dodecaprenyl diphosphate in the cytoplasm. cis-prenyltransferase step 09, encoded by RER2 or SRT1.
- dodecaprenyl diphosphate + isopentenyl diphosphate → diphosphate + tridecaprenyl diphosphate in the cytoplasm. cis-prenyltransferase step 10, encoded by RER2 or SRT1.
- isopentenyl diphosphate + tridecaprenyl diphosphate → diphosphate + tetradecaprenyl diphosphate in the cytoplasm. cis-prenyltransferase step 11, encoded by RER2 or SRT1.
- isopentenyl diphosphate + tetradecaprenyl diphosphate → diphosphate + pentadecaprenyl diphosphate in the cytoplasm. cis-prenyltransferase step 12, encoded by RER2 or SRT1.
- isopentenyl diphosphate + pentadecaprenyl diphosphate → diphosphate + hexadecaprenyl diphosphate in the cytoplasm. cis-prenyltransferase step 13, encoded by RER2 or SRT1.
- hexadecaprenyl diphosphate + isopentenyl diphosphate ⇌ diphosphate + heptadecaprenyl diphosphate in the cytoplasm. cis-prenyltransferase step 14, encoded by RER2 or SRT1.
- heptadecaprenyl diphosphate + isopentenyl diphosphate ⇌ diphosphate + octadecaprenyl diphosphate in the cytoplasm. cis-prenyltransferase step 15, encoded by RER2 or SRT1.
- isopentenyl diphosphate + octadecaprenyl diphosphate → diphosphate + nonadecaprenyl diphosphate in the cytoplasm. cis-prenyltransferase step 16, encoded by RER2 or SRT1.
- isopentenyl diphosphate + nonadecaprenyl diphosphate → diphosphate + icosaprenyl diphosphate in the cytoplasm. cis-prenyltransferase step 17, encoded by RER2 or SRT1.
- icosaprenyl diphosphate + isopentenyl diphosphate → diphosphate + henicosaprenyl diphosphate in the cytoplasm. cis-prenyltransferase step 18, encoded by RER2 or SRT1.
- henicosaprenyl diphosphate + isopentenyl diphosphate → diphosphate + docosaprenyl diphosphate in the cytoplasm. cis-prenyltransferase step 19, encoded by RER2 or SRT1.
- acetoacetyl-CoA + acetyl-CoA + H2O → 3-hydroxy-3-methylglutaryl-CoA + coenzyme A + H+ in the cytoplasm. hydroxymethylglutaryl CoA synthase, encoded by ERG13. alternative MetaNetX ID MNXR100660 (PR #220)
- 3-hydroxy-3-methylglutaryl-CoA + 2 H+ + 2 NADPH → (R)-mevalonate + coenzyme A + 2 NADP(+) in the cytoplasm. hydroxymethylglutaryl CoA reductase, encoded by HMG2 or HMG1. alternative MetaNetX ID MNXR100659 (PR #220)
- (R)-mevalonate + CTP → (R)-5-phosphomevalonic acid + CDP + H+ in the cytoplasm. mevalonate kinase (ctp), encoded by ERG12.
- (R)-5-phosphomevalonic acid + ATP → (R)-5-diphosphomevalonic acid + ADP in the cytoplasm. phosphomevalonate kinase, encoded by ERG8.
- (R)-5-diphosphomevalonic acid + ATP → ADP + carbon dioxide + isopentenyl diphosphate + phosphate in the cytoplasm. mevalonate pyrophoshate decarboxylase, encoded by MVD1.
- isopentenyl diphosphate + prenyl diphosphate(3-) → diphosphate + geranyl diphosphate in the cytoplasm. dimethylallyltranstransferase, encoded by ERG20.
- geranyl diphosphate + isopentenyl diphosphate → farnesyl diphosphate + diphosphate in the cytoplasm. geranyltranstransferase, encoded by ERG20.
- isopentenyl diphosphate ⇌ prenyl diphosphate(3-) in the cytoplasm. isopentenyl-diphosphate D-isomerase, encoded by IDI1.
- acetoacetyl-CoA + acetyl-CoA + H2O → 3-hydroxy-3-methylglutaryl-CoA + coenzyme A + H+ in the cytoplasm. hydroxymethylglutaryl CoA synthase, encoded by ERG13.

Genes: RER2, SRT1, ERG20, HMG2, HMG1, ERG13, IDI1, ERG12, MVD1, ERG8